Purine synthesis in Escherichia coli MS 116 1
Subsystem of AGORA2 Escherichia coli MS 116 1, a genome-scale metabolic model of Escherichia coli MS 116 1, version 2.01. It holds 13 reactions and 13 genes.

- N6-(1,2-Dicarboxyethyl)-AMP <=> AMP + Fumarate in the cytosol. adenylsuccinate lyase (EC 4.3.2.2), encoded by (HMPREF9541_RS10080 or WP_000423742.1) or (WP_000423742.1 or HMPREF9541_RS10080).
- (S)-2-[5-Amino-1-(5-phospho-D-ribosyl)imidazole-4-carboxamido]succinate <=> 5-Amino-1-(5-Phospho-D-ribosyl)imidazole-4-carboxamide + Fumarate in the cytosol. adenylosuccinate lyase (EC 4.3.2.2), encoded by (WP_000423742.1 or HMPREF9541_RS10080) or (HMPREF9541_RS10080 or WP_000423742.1).
- 10-Formyltetrahydrofolate + 5-Amino-1-(5-Phospho-D-ribosyl)imidazole-4-carboxamide <=> 5-Formamido-1-(5-phospho-D-ribosyl)imidazole-4-carboxamide + 5,6,7,8-Tetrahydrofolate in the cytosol. Phosphoribosylaminoimidazolecarboxamide Formyltransferase (EC 2.1.2.3), encoded by 749538.3.939_12.peg.
- Water + IMP <=> 5-Formamido-1-(5-phospho-D-ribosyl)imidazole-4-carboxamide in the cytosol. IMP Cyclohydrolase (EC 2.1.2.3, 3.5.4.10), encoded by 749538.3.939_12.peg.
- L-glutamine + Water + 5-Phospho-alpha-D-ribose 1-diphosphate => L-glutamate + Diphosphate + 5-Phospho-beta-D-ribosylamine in the cytosol. Glutamine Phosphoribosyldiphosphate Amidotransferase (EC 2.4.2.14), encoded by 749538.3.1956.peg.
- ATP + Glycine + 5-Phospho-beta-D-ribosylamine => ADP + N1-(5-Phospho-D-ribosyl)glycinamide + proton + hydrogenphosphate in the cytosol. phosphoribosylglycinamide synthetase (EC 6.3.4.13), encoded by 749538.3.940.peg.
- 10-Formyltetrahydrofolate + N1-(5-Phospho-D-ribosyl)glycinamide => N2-Formyl-N1-(5-phospho-D-ribosyl)glycinamide + proton + 5,6,7,8-Tetrahydrofolate in the cytosol. phosphoribosylglycinamide formyltransferase, irreversible (EC 2.1.2.2), encoded by 749538.3.4903_3.peg.
- ATP + N2-Formyl-N1-(5-phospho-D-ribosyl)glycinamide + L-glutamine + Water => ADP + 2-(Formamido)-N1-(5-phospho-D-ribosyl)acetamidine + L-glutamate + proton + hydrogenphosphate in the cytosol. Phosphoribosylformylglycinamidine Synthase (EC 6.3.5.3), encoded by 749538.3.4839_5_6.peg or 749538.3.4839_5_6.peg.
- ATP + 2-(Formamido)-N1-(5-phospho-D-ribosyl)acetamidine => ADP + 5-amino-1-(5-phospho-D-ribosyl)imidazole + 2 proton + hydrogenphosphate in the cytosol. phosphoribosylaminoimidazole synthase (EC 6.3.3.1), encoded by 749538.3.4904_8.peg.
- 5-amino-1-(5-phospho-D-ribosyl)imidazole + ATP + Bicarbonate => 5-amino-1-(5-phospho-D-ribosyl)imidazole-4-carboxylate + ADP + proton + hydrogenphosphate in the cytosol. Phosphoribosylaminoimidazole carboxylase (EC 4.1.1.21), encoded by 749538.3.2573_15.peg.
- 5-amino-1-(5-phospho-D-ribosyl)imidazole-4-carboxylate + L-aspartate + ATP => (S)-2-[5-Amino-1-(5-phospho-D-ribosyl)imidazole-4-carboxamido]succinate + ADP + proton + hydrogenphosphate in the cytosol. phosphoribosylaminoimidazolesuccinocarboxamide synthase (EC 6.3.2.6), encoded by 749538.3.4930_10.peg.
- ATP + Formate + N1-(5-Phospho-D-ribosyl)glycinamide => ADP + N2-Formyl-N1-(5-phospho-D-ribosyl)glycinamide + proton + hydrogenphosphate in the cytosol. GAR transformylase-T (EC 2.1.2.-), encoded by WP_000173483.1 or HMPREF9541_RS02100.
- ATP + Inosine => ADP + proton + IMP in the cytosol. Insosine Kinase (EC 2.7.1.73), encoded by HMPREF9541_RS16290.

Genes: HMPREF9541_RS10080, WP_000423742.1, 749538.3.939_12.peg, 749538.3.2573_15.peg, 749538.3.4903_3.peg, WP_000173483.1, HMPREF9541_RS02100, 749538.3.1956.peg, HMPREF9541_RS16290, 749538.3.940.peg, 749538.3.4904_8.peg, 749538.3.4930_10.peg, 749538.3.4839_5_6.peg